Cardiolipin Biosynthesis CL(16:0/14:0/22:6(4Z,7Z,10Z,13Z,16Z,19Z)/18:0) (SMP0280203)

Organism: Mus musculus
Category: Metabolite Pathway / Metabolic

Description
Cardiolipin (CL) is an important component of the inner mitochondrial membrane where it constitutes about 20% of the total lipid composition. It is essential for the optimal function of numerous enzymes that are involved in mitochondrial energy metabolism (Wikipedia). Cardiolipin biosynthesis occurs mainly in the mitochondria, but there also exists an alternative synthesis route for CDP-diacylglycerol that takes place in the endoplasmic reticulum. This second route may supplement this pathway. All membrane-localized enzymes are coloured dark green in the image. First, dihydroxyacetone phosphate (or glycerone phosphate) from glycolysis is used by the cytosolic enzyme glycerol-3-phosphate dehydrogenase [NAD(+)] to synthesize sn-glycerol 3-phosphate. Second, the mitochondrial outer membrane enzyme glycerol-3-phosphate acyltransferase esterifies an acyl-group to the sn-1 position of sn-glycerol 3-phosphate to form 1-acyl-sn-glycerol 3-phosphate (lysophosphatidic acid or LPA). Third, the enzyme 1-acyl-sn-glycerol-3-phosphate acyltransferase converts LPA into phosphatidic acid (PA or 1,2-diacyl-sn-glycerol 3-phosphate) by esterifying an acyl-group to the sn-2 position of the glycerol backbone. PA is then transferred to the inner mitochondrial membrane to continue cardiolipin synthesis. Fourth, magnesium-dependent phosphatidate cytidylyltransferase catalyzes the conversion of PA into CDP-diacylglycerol. Fifth, CDP-diacylglycerol--glycerol-3-phosphate 3-phosphatidyltransferase synthesizes phosphatidylglycerophosphate (PGP). Sixth, phosphatidylglycerophosphatase and protein-tyrosine phosphatase dephosphorylates PGP to form phosphatidylglycerol (PG). Last, cardiolipin synthase catalyzes the synthesis of cardiolipin by transferring a phosphatidyl group from a second CDP-diacylglycerol to PG. It requires a divalent metal cation cofactor.

References
PMID 3027100, PMID 3755721, PMID 3015943, PMID 1721057, PMID 16682971, PMID 16141072